Cardiolipin Biosynthesis CL(8:0/16:0/a-21:0/25:0) (SMP0314247)

Organism: Mus musculus
Category: Metabolite Pathway / Metabolic

Description:
Cardiolipin (CL) is an important component of the inner mitochondrial membrane where it constitutes about 20% of the total lipid composition. It is essential for the optimal function of numerous enzymes that are involved in mitochondrial energy metabolism (Wikipedia). Cardiolipin biosynthesis occurs mainly in the mitochondria, but there also exists an alternative synthesis route for CDP-diacylglycerol that takes place in the endoplasmic reticulum. This second route may supplement this pathway. All membrane-localized enzymes are coloured dark green in the image. First, dihydroxyacetone phosphate (or glycerone phosphate) from glycolysis is used by the cytosolic enzyme glycerol-3-phosphate dehydrogenase [NAD(+)] to synthesize sn-glycerol 3-phosphate. Second, the mitochondrial outer membrane enzyme glycerol-3-phosphate acyltransferase esterifies an acyl-group to the sn-1 position of sn-glycerol 3-phosphate to form 1-acyl-sn-glycerol 3-phosphate (lysophosphatidic acid or LPA). Third, the enzyme 1-acyl-sn-glycerol-3-phosphate acyltransferase converts LPA into phosphatidic acid (PA or 1,2-diacyl-sn-glycerol 3-phosphate) by esterifying an acyl-group to the sn-2 position of the glycerol backbone. PA is then transferred to the inner mitochondrial membrane to continue cardiolipin synthesis. Fourth, magnesium-dependent phosphatidate cytidylyltransferase catalyzes the conversion of PA into CDP-diacylglycerol. Fifth, CDP-diacylglycerol--glycerol-3-phosphate 3-phosphatidyltransferase synthesizes phosphatidylglycerophosphate (PGP). Sixth, phosphatidylglycerophosphatase and protein-tyrosine phosphatase dephosphorylates PGP to form phosphatidylglycerol (PG). Last, cardiolipin synthase catalyzes the synthesis of cardiolipin by transferring a phosphatidyl group from a second CDP-diacylglycerol to PG. It requires a divalent metal cation cofactor.

References:
PMID 3027100, PMID 3755721, PMID 3015943, PMID 1721057, PMID 16682971, PMID 16141072